Riboflavin metabolism in Metaclostridioides mangenotii
Subsystem of 1540.0 (lanl/friendlyNets), a genome-scale metabolic model of Metaclostridioides mangenotii. It holds 7 reactions and 4 genes.
The model file names no subsystems; reactions are grouped by the subsystem or pathway that their identifiers have in BiGG, VMH, KEGG or MetaCyc, so a group may be only a fragment of its pathway.

1. 2,5-Diamino-6-hydroxy-4-(5-phosphoribosylamino)-pyrimidine 2-aminohydrolase (rxn02475_c0), EC 3.5.4.26
   2,5-Diamino-6-(5'-phosphoribosylamino)-4-pyrimidineone + H2O + H+ → 5-Amino-6--5-phosphoribosylaminouracil + NH3  (cytosol)
   Genes: WP_257431405.1

2. 5-amino-6-(5-phosphoribitylamino)uracil:NADP+ 1'-oxidoreductase (rxn02474_c0), EC 1.1.1.193
   5-Amino-6--5-phosphoribitylaminouracil + NADP ⇌ NADPH + H+ + 5-Amino-6--5-phosphoribosylaminouracil  (cytosol)
   Genes: WP_257431405.1

3. 2,5-diamino-6-ribitylamino-4(3H)-pyrimidinone 5'-phosphate deaminase (rxn10506_c0), EC 3.5.4.-
   2,5-diamino-6-ribitylamino-4(3H)-pyrimidinone 5'-phosphate + H2O + H+ → NH3 + 5-Amino-6--5-phosphoribitylaminouracil  (cytosol)
   Genes: WP_257431405.1

4. ATP:riboflavin 5'-phosphotransferase (rxn00392_c0), EC 2.7.1.26
   Riboflavin + ATP → FMN + ADP + H+  (cytosol)
   Genes: WP_257431065.1

5. ATP:FMN adenylyltransferase (rxn00122_c0), EC 2.7.7.2
   ATP + FMN → FAD + PPi  (cytosol)
   Genes: WP_257431065.1

6. 5-amino-6-(D-ribitylamino)uracil butanedionetransferase (rxn03080_c0), EC 2.5.1.78
   4--1-D-Ribitylamino-5-aminouracil + 3-4-dihydroxy-2-butanone4-phosphate → 6-7-Dimethyl-8--1-D-ribityllumazine + 2 H2O + Phosphate + H+  (cytosol)
   Genes: WP_216468389.1

7. 6,7-Dimethyl-8-(1-D-ribityl)lumazine:6,7-dimethyl-8-(1-D-ribityl)lumazine 2,3-butanediyltransferase (rxn00048_c0), EC 2.5.1.9
   H+ + 2 6-7-Dimethyl-8--1-D-ribityllumazine → Riboflavin + 4--1-D-Ribitylamino-5-aminouracil  (cytosol)
   Genes: WP_257431406.1